A KEGG organism pathway
Organism: Yersinia hibernica LC20 (Prokaryotes > Bacteria > Enterobacteria > Yersinia)
The steps and any description are KEGG's general ones. This genome's genes are matched to them by orthology.
Only part of this genome's gene assignments is listed here.

## Reactions
Propenoyl-CoA <=> 3-Hydroxypropionyl-CoA. 3-Hydroxypropionyl-CoA <=> Propenoyl-CoA + H2O (R03045, EC 4.2.1.17). Catalysed by 3-hydroxyacyl-CoA dehydrogenase / enoyl-CoA hydratase / 3-hydroxybutyryl-CoA epimerase: fadJ (LC20_03775); 3-hydroxyacyl-CoA dehydrogenase / enoyl-CoA hydratase / 3-hydroxybutyryl-CoA epimerase / enoyl-CoA isomerase: LC20_04964.
beta-Alanine => Pantothenate. ATP + (R)-Pantoate + beta-Alanine <=> AMP + Diphosphate + Pantothenate (R02473, EC 6.3.2.1). Catalysed by pantoate--beta-alanine ligase: LC20_04442.
L-Aspartate => beta-Alanine. L-Aspartate <=> beta-Alanine + CO2 (R00489, EC 4.1.1.11, 4.1.1.15). Catalysed by aspartate 1-decarboxylase: panD (LC20_04443); glutamate decarboxylase: LC20_00861.

This pathway is beta-Alanine metabolism - Yersinia hibernica LC20.
KEGG pathway yel00410
Class: Metabolism > Metabolism of other amino acids
